iIS312_Epimastigote_20260219_7166 (ranaabarghout/kinGEMs): Methionine Metabolism
Organism: an organism or community that the file does not name
3 reactions and 4 genes.
The model file names no subsystems; reactions are grouped by the subsystem or pathway that their identifiers have in BiGG, VMH, KEGG or MetaCyc, so a group may be only a fragment of its pathway.

1. 1 2 dihydroxy 3 keto 5 methylthiopentene dioxygenase  2 keto 4 methylthiobutyrate
   1 2 dihydroxy 3 keto 5 methylthiopentene + O2 → 2-keto-4-methylthiobutyrate + Formate  (cytosol)
   Genes: TCDM_02425 or TCDM_08011
   MetaNetX MNXR97494

2. Adenosylhomocysteinase, EC 3.3.1.1
   S-Adenosyl-L-homocysteine + H2O → Adenosine + L-Homocysteine  (cytosol)
   Genes: TCDM_07587
   Rhea 21708, 21710; KEGG R00192; MetaNetX MNXR95492

3. Methionine adenosyltransferase, EC 2.5.1.6
   ATP C10H12N5O13P3 + H2O + L-Methionine → S-Adenosyl-L-methionine + Phosphate + Diphosphate  (cytosol)
   Genes: TCDM_02068
   Rhea 21082, 21081; KEGG R00177; MetaNetX MNXR101407